One subsystem of SRR9220699.asm1 (Gibbons-Lab/2021_microbiome_course_data), a genome-scale metabolic model of an organism or community that the file does not name: 25 reactions and 26 genes.
The model file names no subsystems; reactions are grouped by the subsystem or pathway that their identifiers have in BiGG, VMH, KEGG or MetaCyc, so a group may be only a fragment of its pathway.

- H2O + O-Phospho-4-hydroxy-L-threonine → 4-Hydroxy-L-threonine + Phosphate in the cytosol. 4-Hydroxy-L-threonine synthase, no gene assigned.
- 4-(cytidine 5'-diphospho)-2-C-methyl-D-erythritol + ATP → 2-phospho-4-(cytidine 5'-diphospho)-2-C-methyl-D-erythritol + ADP + H+ in the cytosol. 4-(cytidine 5'-diphospho)-2-C-methyl-D-erythritol kinase, encoded by k141_77_64.
- ATP + Dephospho-CoA → ADP + CoA + H+ in the cytosol. Dephospho-CoA kinase, encoded by k141_98_16.
- GTP + 3 H2O → 2 5 Diamino 6 hydroxy 4 5 phosphoribosylamino pyrimidine + Formate + 2 H+ + Diphosphate in the cytosol. GTP cyclohydrolase II, encoded by k141_91_18.
- ATP + GTP → AMP + Guanosine 3'-diphosphate 5'-triphosphate + H+ in the cytosol. ATP:GTP 3'-diphosphotransferase (EC 2.7.6.5), encoded by k141_58_13 or k141_59_32.
- 4-Methyl-5-(2-hydroxyethyl)-thiazole + ATP → 4-Methyl-5-(2-phosphoethyl)-thiazole + ADP + H+ in the cytosol. Hydroxyethylthiazole kinase, encoded by k141_38_51.
- 4-Amino-5-hydroxymethyl-2-methylpyrimidine + ATP → 4-Amino-2-methyl-5-phosphomethylpyrimidine + ADP + H+ in the cytosol. Hydroxymethylpyrimidine kinase (ATP), encoded by k141_38_52.
- 6-hydroxymethyl dihydropterin + ATP → 6-hydroxymethyl-dihydropterin pyrophosphate + AMP + H+ in the cytosol. 6-hydroxymethyl-dihydropterin pyrophosphokinase, no gene assigned.
- ATP + H+ + Lipoate → Lipoyl-AMP + Diphosphate in the cytosol. Lipoate-ATP adenylate transferase, encoded by k141_61_266.
- ATP + R Mevalonate → R 5 Phosphomevalonate + ADP + H+ in the cytosol. Mevalonate kinase (atp), encoded by k141_112_27.
- ATP + NAD+ → ADP + NADP+ + H+ in the cytosol. NAD kinase, encoded by k141_58_14.
- H2O + NMN → Phosphate + N Ribosylnicotinamide in the cytosol. Nicotinamide ribonucleotide phosphohydrolase, encoded by k141_29_4.
- Phosphate + N Ribosylnicotinamide ⇌ Nicotinamide + Alpha-D-Ribose 1-phosphate + H+ in the cytosol. Purine-nucleoside phosphorylase, encoded by k141_119_10.
- Nicotinate D-ribonucleoside + Phosphate ⇌ Nicotinate + Alpha-D-Ribose 1-phosphate + H+ in the cytosol. Nucleotide phosphatase, encoded by k141_119_10.
- ATP + Pyridoxal → ADP + Pyridoxal 5'-phosphate + H+ in the cytosol. Pyridoxal kinase, encoded by k141_38_52.
- ATP + Riboflavin C17H20N4O6 → ADP + FMN C17H19N4O9P + H+ in the cytosol. Riboflavin kinase, encoded by k141_66_58.
- ATP + FMN C17H19N4O9P + H+ → FAD + Diphosphate in the cytosol. FMN adenylyltransferase, encoded by k141_66_58.
- 4-(1-D-Ribitylamino)-5-aminouracil + 3,4-dihydroxy-2-butanone 4-phosphate → 6,7-Dimethyl-8-(1-D-ribityl)lumazine + 2 H2O + Phosphate in the cytosol. Riboflavin synthase, encoded by k141_91_19.
- Fe2+ + Staphyloferrin A ⇌ Iron bound extracellular staphyloferrin A in the extracellular space. Staphyloferrin A Mediated Iron Acquisition, encoded by k141_117_82 and k141_117_83 and k141_117_84.
- Fe2+ + Staphyloferrin B ⇌ Iron bound extracellular staphyloferrin B in the extracellular space. Staphyloferrin B Mediated Iron Acquisition, encoded by k141_117_82 and k141_117_83 and k141_117_84.
- 2 Superoxide anion + 2 H+ → Hydrogen peroxide + O2 in the cytosol. Superoxide dismutase, encoded by k141_61_149.
- ATP + CoA + O-Succinylbenzoate → AMP + Diphosphate + O-Succinylbenzoyl-CoA in the cytosol. O-succinylbenzoate-CoA ligase, encoded by k141_81_8.
- Hydrogen peroxide + Reduced thioredoxin → 2 H2O + Oxidized thioredoxin in the cytosol. Hydrogen peroxide reductase (thioredoxin) (EC 1.11.1.15, 1.11.1.16), encoded by k141_50_114 or k141_50_94 or k141_74_21 or (k141_50_114 and k141_74_21) or (k141_50_94 and k141_74_21) or (k141_74_21 and k141_74_57).
- ATP + L-Cysteine + 1-deoxy-D-xylulose 5-phosphate + L-Tyrosine → 4-Hydroxy-benzyl alcohol + 4-Methyl-5-(2-phosphoethyl)-thiazole + L-Alanine + AMP + CO2 + H2O + Diphosphate + H+ in the cytosol. Thiazole phosphate synthesis, encoded by k141_106_86 or k141_61_326.
- ATP + Thiamin → AMP + Thiamine diphosphate + H+ in the cytosol. Thiamine diphosphokinase, encoded by k141_77_86.

Genes: k141_77_64, k141_98_16, k141_66_58, k141_91_18, k141_58_13, k141_59_32, k141_38_51, k141_38_52, k141_61_266, k141_112_27, k141_58_14, k141_29_4, k141_119_10, k141_91_19, k141_117_82, k141_117_83, k141_117_84, k141_61_149, k141_81_8, k141_50_114, k141_50_94, k141_74_21, k141_74_57, k141_106_86, k141_61_326, k141_77_86

Subsystem: Cofactor and Prosthetic Group Metabolism